toxoflavin biosynthesis in Ectocarpus
Subsystem of 16bestgem Ectocarpus sp7, a genome-scale metabolic model of Ectocarpus. It holds 4 reactions and 8 genes.

1. GTP 7,8-8,9-dihydrolase (pyrophosphate-forming)
   4 H2O + GTP → 3 H+ + 2 phosphate + 2,5-diamino-6-(5-phospho-D-ribosylamino)pyrimidin-4(3H)-one + formate  (cytosol)
   Genes: (Ec_02_005710_1) or (Ec_07_005770_1) or (Ec_01_011850_1) or (Ec_05_004210_1) or (Ec_27_004040_1) or (Ec_22_000270_1)

2. 2,5-Diamino-6-hydroxy-4-(5-phosphoribosylamino)-pyrimidine
   H+ + H2O + 2,5-diamino-6-(5-phospho-D-ribosylamino)pyrimidin-4(3H)-one → 5-amino-6-(5-phospho-D-ribosylamino)uracil + ammonium  (cytosol)
   Genes: (Ec_07_005770_1) or (Ec_05_004210_1) or (Ec_23_000290_1)

3. 5-amino-6-(5-phosphoribitylamino)uracil:NADP+ 1'-oxidoreductase
   5-amino-6-(5-phospho-D-ribosylamino)uracil + NADPH + H+ → 5-amino-6-(5-phospho-D-ribitylamino)uracil + NADP+  (cytosol)
   Genes: (Ec_07_005770_1) or (Ec_05_004210_1) or (Ec_23_000290_1)

4. pyrimidine phosphatase
   5-amino-6-(5-phospho-D-ribitylamino)uracil + H2O → 5-amino-6-(D-ribitylamino)uracil + phosphate  (cytosol)
   Genes: Ec_27_000840_1